AGORA2 Escherichia coli HM46: Phenylalanine metabolism
Organism: Escherichia coli HM46
34 reactions and 42 genes.

reaction | equation | compartment | EC | gene rule | PMID
3-hydroxycinnamate hydroxylase | 3-hydroxycinnamic acid + H+ + NADH + O2 → 2,3-dihydroxicinnamic acid + H2O + NAD+ | cytosol | 1.14.13.- | HM46_RS06575 | -
2,3-dihydroxycinnamate 1,2-dioxygenase | 2,3-dihydroxicinnamic acid + O2 → H+ + 2-hydroxy-6-ketononatrienedioate | cytosol | 1.13.11.16 | HM46_RS06580 | -
2-hydroxy-6-ketononotrienedioate hydrolase | H2O + 2-hydroxy-6-ketononatrienedioate → Fumarate + H+ + 2-Oxopent-4-enoate | cytosol | 3.7.1.14 | HM46_RS06585 | -
2-oxopent-4-enoate hydratase | H2O + 2-Oxopent-4-enoate → 4-Hydroxy-2-oxopentanoate | cytosol | 4.2.1.80 | HM46_RS06590 or WP_000160745.1 | -
4-hydroxy-2-oxopentanoate aldolase | 4-Hydroxy-2-oxopentanoate → Acetaldehyde + Pyruvate | cytosol | 4.1.3.39 | (WP_001013499.1 or HM46_RS06600) or (WP_001013499.1 or HM46_RS06600) | -
3-(3-hydroxy-phenyl)propionate hydroxylase | 3-(3-hydroxy-phenyl)propionate + H+ + NADH + O2 → 3-(2,3-Dihydroxyphenyl)propanoate + H2O + NAD+ | cytosol | 1.14.13.- | HM46_RS06575 | -
2,3-dihydroxypheylpropionate 1,2-dioxygenase | 3-(2,3-Dihydroxyphenyl)propanoate + O2 → H+ + 2-Hydroxy-6-oxonona-2,4-diene-1,9-dioate | cytosol | 1.13.11.16 | HM46_RS06580 | -
2-hydroxy-6-ketonona-2,4-dienedioic acid hydrolase | H2O + 2-Hydroxy-6-oxonona-2,4-diene-1,9-dioate → H+ + 2-Oxopent-4-enoate + Succinate | cytosol | 3.7.1.- | HM46_RS06585 | -
3-deoxy-D-arabino-heptulosonate 7-phosphate synthetase | D-Erythrose 4-phosphate + H2O + Phosphoenolpyruvate → 2-Dehydro-3-deoxy-D-arabino-heptonate 7-phosphate + phosphate | cytosol | 4.1.2.15 | unknown genes and (HM46_RS19865 or HM46_RS02295 or HM46_RS10155) | -
3-dehydroquinate synthase | 2-Dehydro-3-deoxy-D-arabino-heptonate 7-phosphate → 3-Dehydroquinate + phosphate | cytosol | 4.2.3.4 | HM46_RS14405 or WP_000439839.1 | -
3-dehydroquinate dehydratase, irreversible | 3-Dehydroquinate → 3-Dehydroshikimate + H2O | cytosol | 4.2.1.10 | HM46_RS10220 | -
shikimate dehydrogenase | 3-Dehydroshikimate + H+ + NADPH ⇌ NADP+ + Shikimate | cytosol | 1.1.1.25 | HM46_RS22775 or HM46_RS10225 or WP_000451231.1 or WP_000383471.1 | -
shikimate:NAD+ 3-oxidoreductase | NAD+ + Shikimate ⇌ 3-Dehydroshikimate + H+ + NADH | cytosol | - | WP_000383471.1 | -
shikimate kinase | ATP + Shikimate → ADP + H+ + Shikimate 5-phosphate | cytosol | 2.7.1.71 | 1308982.3.1328_3.peg or 1308982.3.2841_1.peg | -
3-phosphoshikimate 1-carboxyvinyltransferase | Phosphoenolpyruvate + Shikimate 5-phosphate ⇌ 5-O-(1-Carboxyvinyl)-3-phosphoshikimate + phosphate | cytosol | 2.5.1.19 | 1308982.3.4079_6.peg | -
chorismate synthase | 5-O-(1-Carboxyvinyl)-3-phosphoshikimate → chorismate + phosphate | cytosol | 4.2.3.5 | 1308982.3.3604.peg | -
chorismate mutase | chorismate → Prephenate | cytosol | 5.4.99.5 | 1308982.3.1406_10.peg or 1308982.3.453_10_13.peg or 1308982.3.454_10_23.peg | -
L-arogenate aminotransferase | L-Arogenate + 2-Oxoglutarate ⇌ L-glutamate + Prephenate | cytosol | - | WP_001309772.1 or HM46_RS05005 | -
Phenylalanine Transaminase | 2-Oxoglutarate + L-phenylalanine ⇌ L-glutamate + keto-phenylpyruvate | cytosol | 2.6.1.1, 2.6.1.42, 2.6.1.5, 2.6.1.57, 2.6.1.58, 2.6.1.9 | 1308982.3.1941_21.peg or 1308982.3.2648_16.peg or 1308982.3.290_21.peg or 1308982.3.4099_21.peg or 1308982.3.4307_20.peg | -
L-arogenate:2-oxoglutarate aminotransferase | L-Arogenate + Oxaloacetate ⇌ L-aspartate + Prephenate | cytosol | 2.6.1.57 | 1308982.3.1941_21.peg or 1308982.3.2648_16.peg or 1308982.3.290_21.peg or 1308982.3.4099_21.peg or 1308982.3.4307_20.peg | -
prephenate dehydratase | H+ + Prephenate → CO2 + H2O + keto-phenylpyruvate | cytosol | 4.2.1.51 | 1308982.3.453_10_13.peg | -
L-quinate:NADP+ 3-oxidoreductase | NADP+ + Quinate ⇌ 3-Dehydroquinate + H+ + NADPH | cytosol | - | WP_000383471.1 | -
Quinate:NAD+ 5-oxidoreductase | NAD+ + Quinate ⇌ 3-Dehydroquinate + H+ + NADH | cytosol | - | WP_000383471.1 | -
Melilotate 3-monooxygenase | H+ + Melilotate + NADH + O2 → 3-(2,3-Dihydroxyphenyl)propanoate + H2O + NAD+ | cytosol | 1.14.13.4 | HM46_RS06575 | -
L-Phenylalanine Carboxy-Lyase | H+ + L-phenylalanine → CO2 + 2-phenylethanamine | cytosol | 4.1.1.28, 4.1.1.53 | HM46_RS18155 or WP_001005578.1 | -
Phenylpropanoate Dioxygenase | H+ + NADH + O2 + Phenylpropanoate → cis-3-(3-carboxyethyl)-3,5-cyclohexadiene-1,2-diol + NAD+ | cytosol | 1.14.12.19 | HM46_RS11765 or HM46_RS11760 or (HM46_RS11745 and HM46_RS11755) | -
2,3-dihydroxyphenylpropionate dehydrogenase | cis-3-(3-carboxyethyl)-3,5-cyclohexadiene-1,2-diol + NAD+ → 3-(2,3-Dihydroxyphenyl)propanoate + H+ + NADH | cytosol | 1.3.1.87 | HM46_RS11750 | -
L-Phenylalanine ammonia-lyase | L-phenylalanine ⇌ trans-Cinnamate + Ammonium | cytosol | - | WP_001316209.1 or HM46_RS25665 | -
Cinnamate dioxygenase | trans-Cinnamate + H+ + NADH + O2 → cis-3-(3-carboxyethenyl)-3,5-cyclohexadiene-1,2-diol + NAD+ | cytosol | 1.14.12.19, 1.14.12.- | HM46_RS11765 or HM46_RS11760 | -
2,3-dihydroxycinnamate dehydrogenase | cis-3-(3-carboxyethenyl)-3,5-cyclohexadiene-1,2-diol + NAD+ → 2,3-dihydroxicinnamic acid + H+ + NADH | cytosol | 1.3.1.87 | HM46_RS11750 | -
Phenylacetaldehyde:NAD+ Oxidoreductase Phenylalanine Metabolism Styrene Degradation | H2O + NAD+ + phenylacetaldehyde → 2 H+ + NADH + phenylacetate | cytosol | 1.2.1.5 | HM46_RS09600 | -
Phenylacetate Coenzyme A Ligase | ATP + CoA + phenylacetate → AMP + phenylacetyl-CoA(4-) + Diphosphate | cytosol | 6.2.1.30 | HM46_RS09665 | -
predicted multicomponent oxygenase/reductase subunit for phenylacetic acid degradation | H2O + O2 + phenylacetyl-CoA(4-) → cis-dihydrodiol derivative of phenylacetyl-CoA | cytosol | 1.14.13.149 | - | -
Beta-ketoadipyl-CoA thiolase | CoA + cis-dihydrodiol derivative of phenylacetyl-CoA + H2O → Acetyl-CoA + 3-hydroxyadipyl-CoA | cytosol | 2.3.1.16 | - | -

Genes: HM46_RS06575, 1308982.3.1406_10.peg, 1308982.3.453_10_13.peg, 1308982.3.454_10_23.peg, 1308982.3.3604.peg, HM46_RS11765, HM46_RS11760, HM46_RS19865, HM46_RS02295, HM46_RS10155, HM46_RS11750, HM46_RS06580, HM46_RS14405, WP_000439839.1, HM46_RS10220, HM46_RS06585, WP_001013499.1, HM46_RS06600, WP_001309772.1, HM46_RS05005, 1308982.3.1941_21.peg, 1308982.3.2648_16.peg, 1308982.3.290_21.peg, 1308982.3.4099_21.peg, 1308982.3.4307_20.peg, HM46_RS06590, WP_000160745.1, HM46_RS09665, HM46_RS18155, WP_001005578.1, HM46_RS11745, HM46_RS11755, 1308982.3.4079_6.peg, WP_001316209.1, HM46_RS25665, WP_000383471.1, HM46_RS22775, HM46_RS10225, WP_000451231.1, 1308982.3.1328_3.peg, 1308982.3.2841_1.peg, HM46_RS09600